Reactions with no subsystem in an organism or community that the file does not name
Subsystem of NP_bin_17_pep (JianfengLiu1/Biohydrogen_GEMs_iMeta), a genome-scale metabolic model of an organism or community that the file does not name. It holds 145 reactions and 4 genes.

reaction | equation | compartment | EC | gene rule | PMID
AALDH: Aryl alcohol dehydrogenase | NADH + Phenylacetaldehyde <-> NAD+ + Phenylethyl alcohol | cytosol | - | NP_bin_17_GM000441 | -
GLNS_1: Glutamine synthetase | ATP + L-Glutamate + Ammonia -> ADP + L-Glutamine + Phosphate | cytosol | - | NP_bin_17_GM000420 | -
Growth: Biomass reaction | 0.000223 10-Formyltetrahydrofolate + 0.513689 L-Alanine + 0.000223 S-Adenosyl-L-methionine + 0.295792 L-Arginine + 0.241055 L-Asparagine + 0.241055 L-Aspartate + 54.1248 ATP + 0.005205 Calcium + 0.005205 Chloride + 0.000576 CoA + 0.0001 Co2+ + 0.133508 CTP + 0.000709 Copper + 0.09158 L-Cysteine + 0.026166 DATP + 0.027017 DCTP + 0.027017 DGTP + 0.026166 DTTP + 0.000223 FAD + 0.006715 Fe2+ + 0.007808 Iron (Fe3+) + 0.26316 L-Glutamine + 0.26316 L-Glutamate + 0.612638 Glycine + 0.215096 GTP + 48.6015 H2O + 0.094738 L-Histidine + 0.290529 L-Isoleucine + 0.195193 Potassium + 0.450531 L-Leucine + 0.343161 L-Lysine + 0.153686 L-Methionine + 0.008675 Magnesium + 0.000223 5,10-Methylenetetrahydrofolate + 0.000691 Manganese + 0.0001 Menaquinol 8 + 0.001831 NAD+ + 0.000447 NADP+ + 0.185265 L-Phenylalanine + 0.221055 L-Proline + 0.000223 Pyridoxal 5'-phosphate + 0.000223 Riboflavin C17H20N4O6 + 0.215792 L-Serine + 0.004338 Sulfate + 0.000223 5,6,7,8-Tetrahydrofolate + 0.000223 Thiamine diphosphate + 0.253687 L-Threonine + 0.056843 L-Tryptophan + 0.137896 L-Tyrosine + 0.1 Undecaprenyl-diphospho-N-acetylmuramoyl-(N-acetylglucosamine)-L-ala-D-glu-meso-2,6-diaminopimeloyl-D-ala-D-ala + 0.144104 UTP + 0.423162 L-Valine + 0.000341 Zinc -> 53.95 ADP + 53.95 H+ + 53.9457 Phosphate + 0.773903 Diphosphate | cytosol | - | - | -
NOR_syn_1: Ferredoxin-Nitrite Reductase | 6 Reduced ferredoxin + 7 H+ + Nitrite -> 6 Oxidized ferredoxin + 2 H2O + Ammonia | cytosol | - | - | -
NOX: NADH oxidase | H+ + NADH + O2 -> Hydrogen peroxide + NAD+ | cytosol | 1.6.3.1, 1.6.3.3 | NP_bin_17_GM000222 | -
TMDK2: Thymidine kinase GTPThymidine | GTP + Thymidine -> DTMP + GDP + H+ | cytosol | - | NP_bin_17_GM001605 | -
EX_23camp_e: 2',3'-Cyclic AMP exchange | 2',3'-Cyclic AMP <-> | extracellular space | - | - | -
EX_2ameph_e | 2-Aminoethylphosphonate <-> | extracellular space | - | - | -
EX_LalaDgluMdap_e: L-alanine-D-glutamate-meso-2,6-diaminoheptanedioate exchange | L-alanine-D-glutamate-meso-2,6-diaminoheptanedioate <-> | extracellular space | - | - | -
EX_Larab_e: Alpha L Arabinan exchange | Alpha L Arabinan <-> | extracellular space | - | - | -
EX_abt__L_e: L Arabinitol exchange | L Arabinitol <-> | extracellular space | - | - | -
EX_acald_e: Acetaldehyde exchange | Acetaldehyde <-> | extracellular space | - | - | -
EX_acgam1p_e: N-Acetyl-D-glucosamine 1-phosphate exchange | N-Acetyl-D-glucosamine 1-phosphate <-> | extracellular space | - | - | -
EX_acnam_e: N-Acetylneuraminate exchange | N-Acetylneuraminate <-> | extracellular space | - | - | -
EX_actn__R_e: EX actn R LPAREN e RPAREN | R Acetoin <-> | extracellular space | - | - | -
EX_ade_e: Adenine exchange | Adenine <-> | extracellular space | - | - | -
EX_ala_L_asp__L_e: Ala L asp L exchange | Ala L asp L <-> | extracellular space | - | - | -
EX_ala_L_glu__L_e: Ala L glu L exchange | Ala L glu L <-> | extracellular space | - | - | -
EX_ala__D_e: D-Alanine exchange | D-Alanine <-> | extracellular space | - | - | -
EX_ala__L_e: L-Alanine exchange | L-Alanine <-> | extracellular space | - | - | -
EX_ala_gln_e: Ala-gln exchange | Ala-Gln <-> | extracellular space | - | - | -
EX_ala_his_e: Ala-His exchange | Ala-His <-> | extracellular space | - | - | -
EX_ala_leu_e: Ala-leu exchange | Ala-Leu <-> | extracellular space | - | - | -
EX_anhgm_e: N-Acetyl-D-glucosamine(anhydrous)N-Acetylmuramic acid exchange | N-Acetyl-D-glucosamine(anhydrous)N-Acetylmuramic acid <-> | extracellular space | - | - | -
EX_arab__L_e: L-Arabinose exchange | L-Arabinose <-> | extracellular space | - | - | -
EX_arg__L_e: L-Arginine exchange | L-Arginine <-> | extracellular space | - | - | -
EX_asn__L_e: L-Asparagine exchange | L-Asparagine <-> | extracellular space | - | - | -
EX_asp__L_e: L-Aspartate exchange | L-Aspartate <-> | extracellular space | - | - | -
EX_bz_e: Benzoate exchange | Benzoate <-> | extracellular space | - | - | -
EX_ca2_e: Calcium exchange | Calcium <-> | extracellular space | 3.6.3.8 | - | -
EX_cellb_e: Cellobiose exchange | Cellobiose <-> | extracellular space | - | - | -
EX_cgly_e: Cys-Gly exchange | Cys Gly <-> | extracellular space | - | - | -
EX_ch4s_e: EX ch4s LPAREN e RPAREN | Methanethiol <-> | extracellular space | - | - | -
EX_cl_e: Chloride exchange | Chloride <-> | extracellular space | - | - | -
EX_co2_e: CO2 exchange | CO2 <-> | extracellular space | - | - | -
EX_coa_e: EX coa LPAREN e RPAREN | CoA <-> | extracellular space | - | - | -
EX_cobalt2_e: Co2+ exchange | Co2+ <-> | extracellular space | - | - | -
EX_cu2_e: Cu2+ exchange | Copper <-> | extracellular space | - | - | -
EX_cys__L_e: L-Cysteine exchange | L-Cysteine <-> | extracellular space | - | - | -
EX_drib_e: Deoxy D Ribose exchange | Deoxyribose <-> | extracellular space | - | - | -
EX_fad_e: Exchange of Flavin adenine dinucleotide oxidized | FAD <-> | extracellular space | - | - | -
EX_fe2_e: Fe2+ exchange | Fe2+ <-> | extracellular space | - | - | -
EX_fe3_e: Fe3+ exchange | Iron (Fe3+) <-> | extracellular space | - | - | -
EX_fe3pyovd_kt_e: Ferrypyoverdine  P putida KT2440 specific  exchange | Ferrypyoverdine P putida KT2440 specific <-> | extracellular space | - | - | -
EX_fum_e: Fumarate exchange | Fumarate <-> | extracellular space | - | - | -
EX_gal_bD_e: Beta D-Galactose exchange | Beta D-Galactose <-> | extracellular space | - | - | -
EX_gal_e: D-Galactose exchange | D-Galactose <-> | extracellular space | - | - | -
EX_galman4_e: Galactomannan(n=4 repeat units mannose, beta-1,4 man) exchange | Galactomannan(n=4 repeat units mannose, alpha-1,4 man) <-> | extracellular space | - | - | -
EX_galman6_e: Galactomannan(n=6 repeat units mannose, beta-1,4 man) exchange | Galactomannan(n=6 repeat units mannose, alpha-1,4 man) <-> | extracellular space | - | - | -
EX_galur_e: D-Galacturonate exchange | D-Galacturonate <-> | extracellular space | - | - | -
EX_glc__D_e: D-Glucose exchange | D-Glucose <-> | extracellular space | - | - | -
EX_glc__aD_e | Alpha D-glucose <-> | extracellular space | - | - | -
EX_glcman4_e: Glucomannan (n=4 repeat units, glc beta-1,4 man) exchange | Glucomannan (n=4 repeat units, glc beta-1,4 man) <-> | extracellular space | - | - | -
EX_glcman6_e: Glucomannan (n=6 repeat units, glc beta-1,4 man) exchange | Glucomannan (n=6 repeat units, glc beta-1,4 man) <-> | extracellular space | - | - | -
EX_glcn_e: D-Gluconate exchange | D-Gluconate <-> | extracellular space | - | - | -
EX_gln__L_e: L-Glutamine exchange | L-Glutamine <-> | extracellular space | - | - | -
EX_glu__L_e: L-Glutamate exchange | L-Glutamate <-> | extracellular space | - | - | -
EX_glucan4_e: Beta-1,3/1,4-glucan (Barley, n=4, Glc beta1->3,4 Glc) exchange | Beta-1,3/1,4-glucan (Barley, n=4, Glc beta1->3,4 Glc) <-> | extracellular space | - | - | -
EX_glucan6_e: Beta-1,3/1,4-glucan (Barley, n=6, Glc beta1->3,4 Glc) exchange | Beta-1,3/1,4-glucan (Barley, n=6, Glc beta1->3,4 Glc) <-> | extracellular space | - | - | -
EX_gly_asn__L_e: Gly asn L exchange | Gly asn L <-> | extracellular space | - | - | -
EX_gly_asp__L_e: Gly asp L exchange | Gly asp L <-> | extracellular space | - | - | -
EX_gly_cys_e: Gly-cys exchange | Gly-Cys <-> | extracellular space | - | - | -
EX_gly_e: Glycine exchange | Glycine <-> | extracellular space | - | - | -
EX_gly_gln_e | Gly-Gln <-> | extracellular space | - | - | -
EX_gly_glu__L_e: Gly glu L exchange | Gly glu L <-> | extracellular space | - | - | -
EX_gly_leu_e | Gly-Leu <-> | extracellular space | - | - | -
EX_gly_met_e: Gly-met exchange | Gly-Met <-> | extracellular space | - | - | -
EX_gly_phe_e: Gly-Phe exchange | Gly-Phe <-> | extracellular space | - | - | -
EX_gly_pro__L_e: Gly pro L exchange | Gly pro L C7H12N2O3 <-> | extracellular space | - | - | -
EX_gly_tyr_e: Gly-tyr exchange | Gly-Tyr <-> | extracellular space | - | - | -
EX_glyb_e: Glycine betaine exchange | Glycine betaine <-> | extracellular space | - | - | -
EX_glyglygln_e | Glycine-glycine-glutamine tripeptide <-> | extracellular space | - | - | -
EX_gthox_e: Oxidized glutathione exchange | Oxidized glutathione <-> | extracellular space | - | - | -
EX_gthrd_e: Reduced glutathione exchange | Reduced glutathione <-> | extracellular space | - | - | -
EX_gua_e: Guanine exchange | Guanine <-> | extracellular space | - | - | -
EX_h2_e: H2 exchange | Hydrogen <-> | extracellular space | - | - | -
EX_h2o2_e: Hydrogen peroxide exchange | Hydrogen peroxide <-> | extracellular space | - | - | -
EX_h2o_e: H2O exchange | H2O <-> | extracellular space | - | - | -
EX_h2s_e: Hydrogen sulfide exchange | Hydrogen sulfide <-> | extracellular space | - | - | -
EX_h_e: H+ exchange | H+ <-> | extracellular space | - | - | -
EX_ham_e | Hydroxylamine <-> | extracellular space | - | - | -
EX_his__L_e: L-Histidine exchange | L-Histidine <-> | extracellular space | - | - | -
EX_hxan_e: Hypoxanthine exchange | Hypoxanthine <-> | extracellular space | - | - | -
EX_ile__L_e: L-Isoleucine exchange | L-Isoleucine <-> | extracellular space | - | - | -
EX_inost_e: Myo-Inositol exchange | Myo-Inositol <-> | extracellular space | - | - | -
EX_k_e: K+ exchange | Potassium <-> | extracellular space | - | - | -
EX_lcts_e: Lactose exchange | Lactose <-> | extracellular space | - | - | -
EX_leu__L_e: L-Leucine exchange | L-Leucine <-> | extracellular space | - | - | -
EX_lmn2_e: Laminaribiose exchange | Laminaribiose <-> | extracellular space | - | - | -
EX_lys__L_e: L-Lysine exchange | L-Lysine <-> | extracellular space | - | - | -
EX_lysglugly_e | Lysine-glutamine-glycine tripeptide <-> | extracellular space | - | - | -
EX_mal__L_e: L-Malate exchange | L-Malate <-> | extracellular space | - | - | -
EX_malt_e: Maltose exchange | Maltose <-> | extracellular space | - | - | -
EX_malttr_e: Maltotriose exchange | Maltotriose <-> | extracellular space | - | - | -
EX_maltttr_e: Maltotetraose exchange | Maltotetraose <-> | extracellular space | - | - | -
EX_man_e: D-Mannose exchange | D-Mannose <-> | extracellular space | - | - | -
EX_melib_e: Melibiose exchange | Melibiose <-> | extracellular space | - | - | -
EX_meoh_e: Methanol exchange | Methanol <-> | extracellular space | - | - | -
EX_met_L_ala__L_e: Met L ala L exchange | Met L ala L C8H16N2O3S <-> | extracellular space | - | - | -
EX_met__D_e: D-Methionine exchange | D-Methionine <-> | extracellular space | - | - | -
EX_met__L_e: L-Methionine exchange | L-Methionine <-> | extracellular space | - | - | -
EX_mg2_e: Mg exchange | Magnesium <-> | extracellular space | - | - | -
EX_mn2_e: Mn2+ exchange | Manganese <-> | extracellular space | - | - | -
EX_ncam_e: Nicotinamide exchange | Nicotinamide <-> | extracellular space | - | - | -
EX_nh4_e: Ammonia exchange | Ammonium <-> | extracellular space | - | - | -
EX_no2_e: Nitrite exchange | Nitrite <-> | extracellular space | - | - | -
EX_no3_e: Nitrate exchange | Nitrate <-> | extracellular space | - | - | -
EX_o2_e: O2 exchange | O2 <-> | extracellular space | - | - | -
EX_ocdcea_e: Octadecenoate (n-C18:1) exchange | Octadecenoate (n-C18:1) <-> | extracellular space | - | - | -
EX_orn_e: Ornithine exchange | Ornithine <-> | extracellular space | - | - | -
EX_pacald_e: Phenylacetaldehyde exchange | Phenylacetaldehyde <-> | extracellular space | - | - | -
EX_pea_e: Phenylethyl alcohol exchange | Phenylethyl alcohol <-> | extracellular space | - | - | -
EX_phe__L_e: L-Phenylalanine exchange | L-Phenylalanine <-> | extracellular space | - | - | -
EX_pi_e: Phosphate exchange | Phosphate <-> | extracellular space | - | - | -
EX_ppa_e: Propionate exchange | Propionate (n-C3:0) <-> | extracellular space | - | - | -
EX_ppap_e: Propanoyl phosphate exchange | Propanoyl phosphate <-> | extracellular space | - | - | -
EX_ppi_e: Diphosphate exchange | Diphosphate <-> | extracellular space | - | - | -
EX_pro__L_e: L-Proline exchange | L-Proline <-> | extracellular space | - | - | -
EX_prohisglu_e | Proline-histidine-glutamine tripeptide <-> | extracellular space | - | - | -
EX_ptrc_e: Putrescine exchange | Putrescine <-> | extracellular space | - | - | -
EX_pyovd_kt_e: Pyoverdine  P putida specific  exchange | Pyoverdine P putida specific <-> | extracellular space | - | - | -
EX_rib__D_e: D-Ribose exchange | D-Ribose <-> | extracellular space | - | - | -
EX_ribflv_e: Riboflavin exchange | Riboflavin C17H20N4O6 <-> | extracellular space | - | - | -
EX_rmn_e: L-Rhamnose exchange | L-Rhamnose <-> | extracellular space | - | - | -
EX_ser__L_e: L-Serine exchange | L-Serine <-> | extracellular space | - | - | -
EX_serglugly_e | Serine-glutamine-glycine tripeptide <-> | extracellular space | - | - | -
EX_so4_e: Sulfate exchange | Sulfate <-> | extracellular space | - | - | -
EX_spmd_e: Spermidine exchange | Spermidine <-> | extracellular space | - | - | -
EX_succ_e: Succinate exchange | Succinate <-> | extracellular space | - | - | -
EX_taur_e: Taurine exchange | Taurine <-> | extracellular space | - | - | -
EX_thm_e: Thiamin exchange | Thiamin <-> | extracellular space | - | - | -
EX_thr__L_e: L-Threonine exchange | L-Threonine <-> | extracellular space | - | - | -
EX_thym_e: Thymine exchange | Thymine <-> | extracellular space | - | - | -
EX_trp__L_e: L-Tryptophan exchange | L-Tryptophan <-> | extracellular space | - | - | -
EX_tsul_e: Thiosulfate exchange | Thiosulfate <-> | extracellular space | - | - | -
EX_tyr__L_e: L-Tyrosine exchange | L-Tyrosine <-> | extracellular space | - | - | -
EX_ura_e: Uracil exchange | Uracil <-> | extracellular space | - | - | -
EX_val__L_e: L-Valine exchange | L-Valine <-> | extracellular space | - | - | -
EX_xan_e: Xanthine exchange | Xanthine <-> | extracellular space | - | - | -
EX_xyl3_e: Xylotriose exchange | Xylotriose <-> | extracellular space | - | - | -
EX_xyl__D_e: D-Xylose exchange | D-Xylose <-> | extracellular space | - | - | -
EX_xylan4_e: Xylan (4 backbone units, 1 glcur side chain) exchange | Xylan (4 backbone units, 1 glcur side chain) <-> | extracellular space | - | - | -
EX_xylan8_e: Xylan (8 backbone units, 2 glcur side chain) exchange | Xylan (8 backbone units, 2 glcur side chain) <-> | extracellular space | - | - | -
EX_xylb_e: Xylobiose exchange | Xylobiose <-> | extracellular space | - | - | -
EX_zn2_e: Zinc exchange | Zinc <-> | extracellular space | - | - | -

Genes: NP_bin_17_GM000441, NP_bin_17_GM000420, NP_bin_17_GM000222, NP_bin_17_GM001605